Pathway: RNA polymerase - Mycobacterium tuberculosis variant bovis AF2122/97
KEGG pathway mbo03020
Organism: Mycobacterium tuberculosis variant bovis AF2122/97 (Prokaryotes > Bacteria > Actinomycetota > Mycobacterium)
The steps and any description are KEGG's general ones. This genome's genes are matched to them by orthology.
Class: Genetic Information Processing > Transcription

Genes
- rpoB (BQ2027_MB0686): DNA-DIRECTED RNA POLYMERASE (BETA CHAIN) RPOB (TRANSCRIPTASE BETA CHAIN) (RNA POLYMERASE BETA SUBUNIT) [K03043; EC 2.7.7.6]
- rpoC (BQ2027_MB0687): DNA-DIRECTED RNA POLYMERASE (BETA' CHAIN) RPOC (TRANSCRIPTASE BETA' CHAIN) (RNA POLYMERASE BETA' SUBUNIT). [K03046; EC 2.7.7.6]
- rpoA (BQ2027_MB3486C): PROBABLE DNA-DIRECTED RNA POLYMERASE (ALPHA CHAIN) RPOA (TRANSCRIPTASE ALPHA CHAIN) (RNA POLYMERASE ALPHA SUBUNIT) (DNA-DIRECTED RNA NUCLEOTIDYLTRANSFERASE) [K03040; EC 2.7.7.6]
- rpoZ (BQ2027_MB1425): PROBABLE DNA-DIRECTED RNA POLYMERASE (OMEGA CHAIN) RPOZ (TRANSCRIPTASE OMEGA CHAIN) (RNA POLYMERASE OMEGA SUBUNIT) [K03060; EC 2.7.7.6]
